workspaceTestingODEs (franciscozorrilla/Chalmers-iGEM2018): Glycine, serine and threonine metabolism
Organism: an organism or community that the file does not name
13 reactions.

- H2O + O-Phospho-L-serine <-> Phosphate + L-Serine in the c_ere. O-phospho-L-serine phosphohydrolase (EC 3.1.3.3), no gene assigned.
- L-Serine -> Ammonium + Pyruvate in the c_ere. L-serine ammonia-lyase (EC 4.3.1.19), no gene assigned.
- L-Homocysteine + L-Serine -> H2O + L-Cystathionine in the c_ere. L-serine hydro-lyase (adding homocysteine; L-cystathionine-forming) (EC 4.2.1.22), no gene assigned. Closed in the default model.
- Hydrogen sulfide + L-Serine -> L-Cysteine + H2O in the c_ere. L-serine hydro-lyase (adding hydrogen sulfide, L-cysteine-forming) (EC 4.2.1.22), no gene assigned. Closed in the default model.
- 2-Oxobutanoate + L-Cysteine + Ammonium -> H2O + L-Cystathionine in the c_ere. L-cystathionine cysteine-lyase (deaminating; 2-oxobutanoate-forming) (EC 4.4.1.1), no gene assigned.
- Glycine + H2O + 5,10-Methylenetetrahydrofolate <-> L-Serine + 5,6,7,8-Tetrahydrofolate in the c_ere. glycine hydroxymethyltransferase (EC 2.1.2.1), no gene assigned.
- L-Aspartate 4-semialdehyde + NADPH -> L-Homoserine + NADP+ in the c_ere. homoserine dehydrogenase (NADPH), no gene assigned.
- ATP + L-Homoserine -> ADP + O-Phospho-L-homoserine in the c_ere. ATP:L-homoserine O-phosphotransferase (EC 2.7.1.39), no gene assigned.
- H2O + O-Phospho-L-homoserine -> Phosphate + L-Threonine in the c_ere. O-phospho-L-homoserine phosphate-lyase (adding water;L-threonine-forming) (EC 4.2.3.1), no gene assigned.
- L-Threonine <-> Acetaldehyde + Glycine in the c_ere. Threonine Aldolase (EC 4.1.2.5), no gene assigned.
- 2-Oxoglutarate + O-Phospho-L-serine <-> 3-Phosphohydroxypyruvate + L-Glutamate in the c_ere. 3-Phosphoserine:2-oxoglutarate aminotransferase, no gene assigned.
- L-Aspartate + ATP -> 4-Phospho-L-aspartate + ADP in the c_ere. aspartate kinase, irreversible (EC 2.7.2.4), no gene assigned.
- L-Aspartate 4-semialdehyde + NADH -> L-Homoserine + NAD+ in the c_ere. homoserine dehydrogenase (NADPH) (EC 1.1.1.3), no gene assigned.